Arginine and proline metabolism in an organism or community that the file does not name
Subsystem of 1174 (emmaatlls/git_repository_emma), a genome-scale metabolic model of an organism or community that the file does not name. It holds 46 reactions and 46 genes.
The model file names no subsystems; reactions are grouped by the subsystem or pathway that their identifiers have in BiGG, VMH, KEGG or MetaCyc, so a group may be only a fragment of its pathway.

- N2-Acetyl-L-ornithine + H2O → Acetate + Ornithine in the cytosol. Acetylornithine deacetylase (EC 3.5.1.14, 3.5.1.16), encoded by CMLODL_00697 or CMLODL_04399. Rhea 15941, 15942; KEGG R00669; MetaNetX MNXR95377.
- Carbamoyl phosphate + Ornithine ⇌ L-Citrulline + H+ + Phosphate in the cytosol. Ornithine carbamoyltransferase (EC 2.1.3.3), encoded by CMLODL_03727. Rhea 19513, 19514; KEGG R01398; MetaNetX MNXR102137.
- L-Aspartate + ATP + L-Citrulline → AMP + N(omega)-(L-Arginino)succinate + H+ + Diphosphate in the cytosol. Argininosuccinate synthase (EC 6.3.4.5), encoded by CMLODL_01350. Rhea 10932, 10933; KEGG R01954; MetaNetX MNXR138060.
- N(omega)-(L-Arginino)succinate ⇌ L-Arginine + Fumarate in the cytosol. Argininosuccinate lyase (EC 4.3.2.1), encoded by CMLODL_01350 or CMLODL_04038. Rhea 24020, 24021; KEGG R01086; MetaNetX MNXR138059.
- L-Arginine ⇌ D-Arginine in the cytosol. Arginine racemase, no gene assigned.
- L-Arginine + Pyruvate ⇌ 2-Oxoarginine + L-Alanine in the cytosol. L Arginine pyruvate transaminase (EC 2.6.1.84), encoded by CMLODL_03377. Rhea 13833, 13834; KEGG R08197; MetaNetX MNXR96038.
- 2-Oxoarginine + H+ → CO2 + 4-Guanidinobutanal in the cytosol. Oxoarginine decarboxylase (EC 4.1.1.75), encoded by CMLODL_00943. Rhea 11340, 11341; KEGG R03178; MetaNetX MNXR102132.
- 4-Guanidinobutanal + H2O + NAD+ → 4 Guanidinobutanoate + 2 H+ + NADH in the cytosol. 4 Guanidinobutanoate (EC 1.2.1.54), encoded by CMLODL_05346. Rhea 14381, 14382; KEGG R03177; MetaNetX MNXR100083.
- 4 Guanidinobutanoate + H2O → 4-Aminobutanoate + Urea in the cytosol. 4-Guanidinobutanoate amidinohydrolase (EC 3.5.3.7), no gene assigned. Rhea 19501, 19502; KEGG R01990; MetaNetX MNXR100467.
- 4-Aminobutanoate + 2-Oxoglutarate → L-Glutamate + Succinic semialdehyde in the cytosol. 4-aminobutyrate transaminase (EC 2.6.1.19), encoded by CMLODL_03726 or CMLODL_04722 or CMLODL_05347. Rhea 23352, 23353; KEGG R01648; MetaNetX MNXR95186.
- Acetyl-CoA + L-Glutamate → N-Acetyl-L-glutamate + CoA + H+ in the cytosol. N-acetylglutamate synthase (EC 2.3.1.1), encoded by CMLODL_00697 or CMLODL_02538. Rhea 24292, 24293; KEGG R00259; MetaNetX MNXR95259.
- N-Acetyl-L-glutamate + ATP → N-Acetyl-L-glutamyl 5-phosphate + ADP in the cytosol. Acetylglutamate kinase (EC 2.7.2.8), encoded by CMLODL_04392. Rhea 14629, 14630; KEGG R02649; MetaNetX MNXR95256.
- N-Acetyl-L-glutamate 5-semialdehyde + NADP+ + Phosphate ⇌ N-Acetyl-L-glutamyl 5-phosphate + H+ + NADPH in the cytosol. N-acetyl-g-glutamyl-phosphate reductase (EC 1.2.1.38), encoded by CMLODL_05228. Rhea 21588, 21589; KEGG R03443; MetaNetX MNXR95530.
- N2-Acetyl-L-ornithine + 2-Oxoglutarate ⇌ N-Acetyl-L-glutamate 5-semialdehyde + L-Glutamate in the cytosol. Acetylornithine transaminase (EC 2.6.1.11), encoded by CMLODL_03726 or CMLODL_04722. Rhea 18049, 18050; KEGG R02283; MetaNetX MNXR95388.
- ATP + L-Glutamate → ADP + L-Glutamate 5-phosphate in the cytosol. Glutamate 5-kinase (EC 2.7.2.11), encoded by CMLODL_00711. Rhea 14877, 14878; KEGG R00239; MetaNetX MNXR100277.
- L-Glutamate 5-phosphate + H+ + NADPH → L-Glutamate 5-semialdehyde + NADP+ + Phosphate in the cytosol. Glutamate-5-semialdehyde dehydrogenase (EC 1.2.1.41), encoded by CMLODL_05062. Rhea 19541, 19542; KEGG R03313; MetaNetX MNXR99896.
- 2-Oxoglutarate + Ornithine ⇌ L-Glutamate 5-semialdehyde + L-Glutamate in the cytosol. Ornithine transaminase (EC 2.6.1.13), encoded by CMLODL_03726. Rhea 25160, 25161; KEGG R00667; MetaNetX MNXR102220.
- 2-keto-4-methylthiobutyrate + L-Glutamate → 2-Oxoglutarate + L-Methionine in the cytosol. 2-keto-4-methylthiobutyrate transamination (EC 2.6.1.5, 2.6.1.57), encoded by CMLODL_02889. Rhea 25796, 25797; KEGG R07396; MetaNetX MNXR95923.
- 2-Oxoglutarate + L erythro 4 Hydroxyglutamate → 4 Hydroxy 2 oxoglutarate + L-Glutamate in the cytosol. L erythro 4 Hydroxyglutamate2 oxoglutarate aminotransferase (EC 2.6.1.23), encoded by CMLODL_03377. MetaNetX MNXR97908.
- 2-Oxoglutarate + Putrescine → 4-Aminobutanal + L-Glutamate in the cytosol. Putrescine Transaminase (EC 2.6.1.29, 2.6.1.82), encoded by CMLODL_05339. Rhea 23816, 23817; KEGG R01155; MetaNetX MNXR103337.
- 4-Aminobutanal + H2O + NAD+ → 4-Aminobutanoate + 2 H+ + NADH in the cytosol. Aminobutyraldehyde dehydrogenase (EC 1.2.1.-, 1.2.1.19, 1.2.1.3), encoded by CMLODL_01866 or CMLODL_02127 or CMLODL_03283 or CMLODL_03476 or CMLODL_03522 or CMLODL_05346. Rhea 19105, 19106; KEGG R02549; MetaNetX MNXR95191.
- H2O + NAD+ + Succinic semialdehyde → 2 H+ + NADH + Succinate in the cytosol. Succinate-semialdehyde dehydrogenase (NAD) (EC 1.2.1.16, 1.2.1.24), encoded by CMLODL_01409 or CMLODL_02127 or CMLODL_02300 or CMLODL_03474 or CMLODL_05443. Rhea 13217, 13218; KEGG R00713; MetaNetX MNXR104540.
- H2O + NADP+ + Succinic semialdehyde → 2 H+ + NADPH + Succinate in the cytosol. Succinate-semialdehyde dehydrogenase (NADP) (EC 1.2.1.16, 1.2.1.79), encoded by CMLODL_01409 or CMLODL_02127 or CMLODL_02300 or CMLODL_03476 or CMLODL_04721 or CMLODL_05297 or CMLODL_05443 or CMLODL_05454. Rhea 13213, 13214; KEGG R00714; MetaNetX MNXR104541.
- Ornithine ⇌ Ammonium + L-Proline in the cytosol. Ornithine cyclodeaminase (EC 4.3.1.12), encoded by CMLODL_01407 or CMLODL_04055. Rhea 24368, 24369; KEGG R00671; MetaNetX MNXR102218.
- FAD + L-Proline → 1-Pyrroline-5-carboxylate + FADH2 + H+ in the cytosol. Proline dehydrogenase (EC 1.5.-.-, 1.5.99.8), encoded by CMLODL_04575 or CMLODL_04851. Rhea 26124, 26125; KEGG R10507; MetaNetX MNXR103187.
- 1-Pyrroline-5-carboxylate + 2 H2O + NAD+ → L-Glutamate + H+ + NADH in the cytosol. 1-pyrroline-5-carboxylate dehydrogenase (EC 1.2.1.88, 1.5.1.12), encoded by CMLODL_04575 or CMLODL_04851. Rhea 16417, 16418; KEGG R00707; MetaNetX MNXR102301.
- 1-Pyrroline-5-carboxylate + 2 H+ + NADPH → NADP+ + L-Proline in the cytosol. Pyrroline-5-carboxylate reductase (EC 1.5.1.2), encoded by CMLODL_01052 or CMLODL_01053 or CMLODL_04760. Rhea 14109, 14110; KEGG R01251; MetaNetX MNXR102302.
- L-Proline + Ubiquinone-8 → 1-Pyrroline-5-carboxylate + H+ + Ubiquinol-8 in the cytosol. Proline dehydrogenase (q8), encoded by CMLODL_04851.
- 1-Pyrroline-5-carboxylate + 2 H+ + NADH → NAD+ + L-Proline in the cytosol. Pyrroline-5-carboxylate reductase(nadh) (EC 1.5.1.2, 1.5.99.8), encoded by CMLODL_01052 or CMLODL_04760. Rhea 14105, 14106; KEGG R01248; MetaNetX MNXR102303.
- L-Proline ⇌ D-Proline + H+ in the cytosol. PROR, encoded by CMLODL_04641.
- S-Adenosyl-L-methionine + H+ → S-Adenosylmethioninamine + CO2 in the cytosol. Adenosylmethionine decarboxylase (EC 4.1.1.50), no gene assigned. Rhea 15981, 15982; KEGG R00178; MetaNetX MNXR95455.
- S-Adenosylmethioninamine + Putrescine → 5-Methylthioadenosine + H+ + Spermidine in the cytosol. Spermidine synthase (EC 2.5.1.16), no gene assigned. Rhea 12721, 12722; KEGG R01920; MetaNetX MNXR95860.
- 5-Methylthioadenosine + H2O → 5-Methylthio-D-ribose + Adenine in the cytosol. Methylthioadenosine nucleosidase (EC 3.2.2.16, 3.2.2.9), encoded by CMLODL_05089. Rhea 13617, 13618; KEGG R01401; MetaNetX MNXR101744.
- 5-Methylthio-D-ribose + ATP → 5-Methylthio-5-deoxy-D-ribose 1-phosphate + ADP + H+ in the cytosol. 5-methylthioribose kinase (EC 2.7.1.100), no gene assigned. Rhea 22312, 22313; KEGG R04143; MetaNetX MNXR101760.
- 5-Methylthio-5-deoxy-D-ribose 1-phosphate ⇌ 5-Methylthio-5-deoxy-D-ribulose 1-phosphate in the cytosol. 5-methylthioribose-1-phosphate isomerase (EC 5.3.1.23), no gene assigned. Rhea 19989, 19990; KEGG R04420; MetaNetX MNXR101759.
- Agmatine + H2O → Putrescine + Urea in the cytosol. Agmatinase (EC 3.5.3.11), encoded by CMLODL_04421 or CMLODL_05334. Rhea 13929, 13930; KEGG R01157; MetaNetX MNXR95554.
- Acetyl-CoA + Putrescine → N Acetylputrescine + CoA + H+ in the cytosol. Putrescine acetyltransferase (EC 2.3.1.57), encoded by CMLODL_04720. Rhea 25181, 25182; KEGG R01154; MetaNetX MNXR103335.
- N Acetylputrescine + H2O + O2 → Hydrogen peroxide + N4 Acetylaminobutanal + Ammonium in the cytosol. N acetylputrescine oxygen oxireductase  deaminating (EC 1.4.3.4), no gene assigned. KEGG R04025; MetaNetX MNXR95900.
- H2O + N4 Acetylaminobutanal + NAD+ → 4 Acetamidobutanoate + 2 H+ + NADH in the cytosol. N4 AcetylaminobutanalNAD oxidoreductase (EC 1.2.1.3), encoded by CMLODL_01866 or CMLODL_02127 or CMLODL_03283 or CMLODL_03522. Rhea 31231, 31232; KEGG R05050; MetaNetX MNXR101805.
- H2O + L-Prolinylglycine → Glycine + L-Proline in the cytosol. Aminopeptidase (pro-gly), encoded by CMLODL_01338 or CMLODL_02549. Rhea 28799, 28800; MetaNetX MNXR95829.
- 2 ATP + L-Glutamine + H2O + Bicarbonate → 2 ADP + Carbamoyl phosphate + L-Glutamate + 2 H+ + Phosphate in the cytosol. Carbamoyl-phosphate synthase (glutamine-hydrolysing) (EC 6.3.5.5), encoded by CMLODL_03006 or CMLODL_03007 or (CMLODL_03006 and CMLODL_03007). Rhea 18633, 18634; KEGG R00575; MetaNetX MNXR96485.
- Trans 4 Hydroxy L proline + NAD+ ⇌ L 1 Pyrroline 3 hydroxy 5 carboxylate + 2 H+ + NADH in the cytosol. Trans-4-Hydroxy-L-proline:NAD+ 5-oxidoreductase Arginine and proline metabolism EC:1.5.1.2 (EC 1.5.1.12), no gene assigned. KEGG R03291; MetaNetX MNXR100698.
- L 1 Pyrroline 3 hydroxy 5 carboxylate + 2 H2O + NAD+ → L erythro 4 Hydroxyglutamate + H+ + NADH in the cytosol. L-1-pyrroline-3-hydroxy-5-carboxylate dehydrogenase (EC 1.2.1.88, 1.5.1.12), encoded by CMLODL_04851. Rhea 31155, 31156; KEGG R04444; MetaNetX MNXR102616.
- L 1 Pyrroline 3 hydroxy 5 carboxylate + NADH + 2 H+ → Trans 4 Hydroxy L proline + NAD+ in the cytosol. PY5CCR, encoded by CMLODL_04760.
- L 1 Pyrroline 3 hydroxy 5 carboxylate + NADPH + 2 H+ → Trans 4 Hydroxy L proline + NADP+ in the cytosol. PY5CCR2, encoded by CMLODL_04760.
- L 1 Pyrroline 3 hydroxy 5 carboxylate + 2 H2O + NADP+ → L erythro 4 Hydroxyglutamate + H+ + NADPH in the cytosol. PY5CDHE, encoded by CMLODL_04851.

Genes: CMLODL_03726, CMLODL_04722, CMLODL_05347, CMLODL_01866, CMLODL_02127, CMLODL_03283, CMLODL_03476, CMLODL_03522, CMLODL_05346, CMLODL_04392, CMLODL_00697, CMLODL_02538, CMLODL_04399, CMLODL_04421, CMLODL_05334, CMLODL_05228, CMLODL_01338, CMLODL_02549, CMLODL_01350, CMLODL_04038, CMLODL_03377, CMLODL_03006, CMLODL_03007, CMLODL_05062, CMLODL_00711, CMLODL_05089, CMLODL_00943, CMLODL_03727, CMLODL_01407, CMLODL_04055, CMLODL_04575, CMLODL_04851, CMLODL_01052, CMLODL_01053, CMLODL_04760, CMLODL_04641, CMLODL_04720, CMLODL_05339, CMLODL_01409, CMLODL_02300, CMLODL_03474, CMLODL_05443, CMLODL_04721, CMLODL_05297, CMLODL_05454, CMLODL_02889